# Monobactam biosynthesis - Staphylococcus aureus USA300-ISMMS1 (MRSA)
KEGG pathway saui00261
Organism: Staphylococcus aureus USA300-ISMMS1 (MRSA) (Prokaryotes > Bacteria > Bacilli > Staphylococcus)
The steps and any description are KEGG's general ones. This genome's genes are matched to them by orthology.
Class: Metabolism > Biosynthesis of other secondary metabolites

Monobactams are beta-lactam antibiotics containing a monocyclic beta-lactam nucleus, which is structurally different from penicillin and cephalosporin core structures with another fused ring. This diagram shows biosynthesis of nocardicin A, a naturally occurring monobactam, via the pentapeptide formed by condensation of L-4-hydroxyphenylglycine (L-pHPG), L-arginine and L-serine. Other naturally occurring monobactams are also shown but the biosynthetic pathway is not yet fully characterized. Sulfazecin and other 3-aminomonobactamic acid derivatives are derived from serine or threonine, and tabtoxinine-beta-lactam is a phytotoxin. Aztreonam, a synthetic monobactam originally isolated as SQ 26,180 from Chromobacterium violaceum, is the first clinically used monobactam.

Reactions
  L-Aspartate => 4-Phospho-L-aspartate. ATP + L-Aspartate <=> ADP + 4-Phospho-L-aspartate (R00480, EC 2.7.2.4). Catalysed by aspartate kinase: AZ30_06455, AZ30_06785.
  Pyruvate + L-Aspartate 4-semialdehyde => (2S,4S)-4-Hydroxy-2,3,4,5-tetrahydrodipicolinate. L-Aspartate 4-semialdehyde + Pyruvate <=> (2S,4S)-4-Hydroxy-2,3,4,5-tetrahydrodipicolinate + H2O (R10147, EC 4.3.3.7). Catalysed by 4-hydroxy-tetrahydrodipicolinate synthase: AZ30_06795.
  (2S,4S)-4-Hydroxy-2,3,4,5-tetrahydrodipicolinate => 2,3,4,5-Tetrahydrodipicolinate. 2,3,4,5-Tetrahydrodipicolinate + NAD+ + H2O <=> (2S,4S)-4-Hydroxy-2,3,4,5-tetrahydrodipicolinate + NADH + H+ (R04198, EC 1.17.1.8). Catalysed by 4-hydroxy-tetrahydrodipicolinate reductase: AZ30_06800.
  (2S,4S)-4-Hydroxy-2,3,4,5-tetrahydrodipicolinate => 2,3,4,5-Tetrahydrodipicolinate. 2,3,4,5-Tetrahydrodipicolinate + NADP+ + H2O <=> (2S,4S)-4-Hydroxy-2,3,4,5-tetrahydrodipicolinate + NADPH + H+ (R04199, EC 1.17.1.8). Catalysed by 4-hydroxy-tetrahydrodipicolinate reductase: AZ30_06800.

Other genes on the map
  AZ30_06790: aspartate-semialdehyde dehydrogenase [K00133; EC 1.2.1.11]
